Cardiolipin Biosynthesis CL(a-13:0/i-22:0/a-17:0/i-21:0) (SMP0048546, PW049453)

Organism: Homo sapiens
Category: Disease

Description
Cardiolipin (CL) is an important component of the inner mitochondrial membrane where it constitutes about 20% of the total lipid composition. It is essential for the optimal function of numerous enzymes that are involved in mitochondrial energy metabolism. (Wikipedia) Cardiolipin biosynthesis occurs mainly in the mitochondria, but there also exists an alternative synthesis route for CDP-diacylglycerol that takes place in the endoplasmic reticulum. This second route may supplement this pathway. All membrane-localized enzymes are coloured dark green in the image. First, dihydroxyacetone phosphate (or glycerone phosphate) from glycolysis is used by the cytosolic enzyme glycerol-3-phosphate dehydrogenase [NAD(+)] to synthesize sn-glycerol 3-phosphate. Second, the mitochondrial outer membrane enzyme glycerol-3-phosphate acyltransferase esterifies an acyl-group to the sn-1 position of sn-glycerol 3-phosphate to form 1-acyl-sn-glycerol 3-phosphate (lysophosphatidic acid or LPA). Third, the enzyme 1-acyl-sn-glycerol-3-phosphate acyltransferase converts LPA into phosphatidic acid (PA or 1,2-diacyl-sn-glycerol 3-phosphate) by esterifying an acyl-group to the sn-2 position of the glycerol backbone. PA is then transferred to the inner mitochondrial membrane to continue cardiolipin synthesis. Fourth, magnesium-dependent phosphatidate cytidylyltransferase catalyzes the conversion of PA into CDP-diacylglycerol. Fifth, CDP-diacylglycerol--glycerol-3-phosphate 3-phosphatidyltransferase synthesizes phosphatidylglycerophosphate (PGP). Sixth, phosphatidylglycerophosphatase and protein-tyrosine phosphatase dephosphorylates PGP to form phosphatidylglycerol (PG). Last, cardiolipin synthase catalyzes the synthesis of cardiolipin by transferring a phosphatidyl group from a second CDP-diacylglycerol to PG. It requires a divalent metal cation cofactor. Newly synthesized cardiolipins undergo remodeling, a process carried out by the enzyme tafazzin. A mutated tafazzin gene disrupts this post-synthetic remodeling and causes Barth syndrome (BTHS), an X-linked human disease (PMID: 16973164). BTHS patients seem to lack acyl specificity and consequently, many potential cardiolipin species can exist (PMID: 16226238).

Reactions
1. NADH + Dihydroxyacetone phosphate + Hydrogen Ion => NAD + Glycerol 3-phosphate; enzyme: Glycerol-3-phosphate dehydrogenase [NAD(+)], cytoplasmic (GPD1)
2. Anteisotridecanoyl-CoA + Glycerol 3-phosphate => Coenzyme A + LPA(a-13:0/0:0); enzyme: Glycerol-3-phosphate acyltransferase 1, mitochondrial (GPAM)
3. LPA(a-13:0/0:0) + Isodocosanoyl-CoA => Coenzyme A + PA(a-13:0/i-22:0); enzyme: 1-acyl-sn-glycerol-3-phosphate acyltransferase epsilon (AGPAT5)
4. Cytidine triphosphate + PA(a-13:0/i-22:0) => CDP-DG(a-13:0/i-22:0) + Pyrophosphate; enzyme: Phosphatidate cytidylyltransferase 2 (CDS2); EC 2.7.7.41
5. CDP-DG(a-13:0/i-22:0) + Glycerol 3-phosphate => PGP(a-13:0/i-22:0) + Cytidine monophosphate; enzyme: CDP-diacylglycerol--glycerol-3-phosphate 3-phosphatidyltransferase, mitochondrial (PGS1); EC 2.7.8.5
6. PGP(a-13:0/i-22:0) + Water => PG(a-13:0/i-22:0) + Phosphate; enzyme: Phosphatidylglycerophosphatase and protein-tyrosine phosphatase 1 (PTPMT1)
7. CDP-DG(a-17:0/i-21:0) + PG(a-13:0/i-22:0) => Cytidine monophosphate + CL(a-13:0/i-22:0/a-17:0/i-21:0); enzyme: Cardiolipin synthase (CRLS1)

Linked pathways
Glycolysis via Dihydroxyacetone phosphate

Proteins
Phosphatidate cytidylyltransferase 2 (CDS2, O95674); Cardiolipin synthase (CRLS1, Q9UJA2); CDP-diacylglycerol--glycerol-3-phosphate 3-phosphatidyltransferase, mitochondrial (PGS1, Q32NB8); Glycerol-3-phosphate acyltransferase 1, mitochondrial (GPAM, Q9HCL2); Glycerol-3-phosphate dehydrogenase [NAD(+)], cytoplasmic (GPD1, P21695); Phosphatidylglycerophosphatase and protein-tyrosine phosphatase 1 (PTPMT1, Q8WUK0); 1-acyl-sn-glycerol-3-phosphate acyltransferase epsilon (AGPAT5, Q9NUQ2)

Metabolites
Anteisotridecanoyl-CoA; CDP-DG(a-13:0/i-22:0); CDP-DG(a-17:0/i-21:0); CL(a-13:0/i-22:0/a-17:0/i-21:0); Coenzyme A; Cytidine monophosphate; Cytidine triphosphate; Dihydroxyacetone phosphate; Glycerol 3-phosphate; Hydrogen Ion; Isodocosanoyl-CoA; LPA(a-13:0/0:0); NAD; NADH; PA(a-13:0/i-22:0); PG(a-13:0/i-22:0); PGP(a-13:0/i-22:0); Phosphate; Pyrophosphate; Water

References
PMID 16678169, PMID 21173190, PMID 22409430, PMID 18238778, PMID 16460752, PMID 24549054, PMID 7772607, PMID 14702039, PMID 17974005